1538463.5 (emmamglass/ProbioticsAndWomensHealth): Retinol metabolism
Organism: Nocardia donostiensis
3 reactions and 13 genes.
The model file names no subsystems; reactions are grouped by the subsystem or pathway that their identifiers have in BiGG, VMH, KEGG or MetaCyc, so a group may be only a fragment of its pathway.
The model names genes by KEGG entries, such as rey:O5Y_11210. These are probably homologs, not this organism's own genes.

reaction | equation | compartment | EC | gene rule | PMID
rxn32074_c: Retinol Dehydrogenase | Retinol + NAD <=> Retinal + NADH + H+ | cytosol | 1.1.1.1, 1.1.1.105 | rey:O5Y_11210 or nah:F5544_13920 or rav:AAT18_13615 or gob:Gobs_1778 or msm:MSMEG_6616 or aff:H3L97_04685 or rpc:RPC_2974 or hya:HY04AAS1_1631 or ncy:NOCYR_2366 or nfr:ERS450000_01215 or nfa:NFA_38820 or blo:BL1090 | -
rxn33016_c: Retinol: Nadp+ Oxidoreductase | NADP + Retinol <=> NADPH + H+ + Retinal | cytosol | 1.1.1.-, 1.1.1.300 | mex:Mext_3159 | -
rxn11894_c: rxn11894 | 9-cis-Retinol + NADP <=> 9-cis-Retinal + NADPH + H+ | cytosol | 1.1.1.- | mex:Mext_3159 | -